One subsystem of Lactobacillus plantarum strain SRCM101060 (Tjmoutinho/Lactobacillus), a genome-scale metabolic model of Lactiplantibacillus plantarum: 3 reactions and 2 genes.
The model file names no subsystems; reactions are grouped by the subsystem or pathway that their identifiers have in BiGG, VMH, KEGG or MetaCyc, so a group may be only a fragment of its pathway.

1. GTP 7,8-8,9-dihydrolase, EC 3.5.4.16
   H2O + GTP => Formate + H+ + 7,8-Dihydroneopterin 3'-triphosphate  (cytosol)
   Genes: 1590_._268_._peg_._335 or 1590_._268_._peg_._622

2. 1,4-dihydroxy-2-naphthoate octaprenyltransferase, EC 2.5.1.74
   1-4-Dihydroxy-2-naphthoate + Farnesylfarnesylgeraniol => CO2 + PPi + 2-Demethylmenaquinol 8  (cytosol)

3. S-adenosylmethione:2-demthylmenaquinole methyltransferase (menaquinone 8), EC 2.1.1.163
   S-Adenosyl-L-methionine + 2-Demethylmenaquinol 8 => S-Adenosyl-homocysteine + H+ + Menaquinol 8  (cytosol)

Genes: 1590_._268_._peg_._335, 1590_._268_._peg_._622

Subsystem: superpathway of chorismate metabolism